all_models_refined (auz107/DS_Lab): Lipids TerpenoidMetabolism
Organism: Plasmodium falciparum
6 reactions and 2 genes.

1. dimethylallyltranstransferase (DMATT), EC 2.5.1.1
   Dimethylallyl_diphosphate + Isopentenyl_diphosphate → Geranyl_diphosphate + Diphosphate  (cytosol)
   Genes: PF11_0295

2. geranyltranstransferase (GRTT), EC 2.5.1.10
   Geranyl_diphosphate + Isopentenyl_diphosphate → Farnesyl_diphosphate + Diphosphate  (cytosol)
   Genes: PF11_0295

3. Undecaprenyl diphosphate synthase (UDCPDPS), EC 2.5.1, 2.5.1.31, 2.5.1.
   Farnesyl_diphosphate + 8 Isopentenyl_diphosphate → 8 Diphosphate + Undecaprenyl_diphosphate  (cytosol)

4. Octaprenyl pyrophosphate synthase (OCTDPS), EC 2.5.1.90
   Farnesyl_diphosphate + 5 Isopentenyl_diphosphate → all trans Octaprenyl diphosphate + 5 Diphosphate  (cytosol)

5. trans-pentaprenyltranstransferase (PPTT_mt)
   Isopentenyl_diphosphate + all trans Pentaprenyl diphosphate → all trans Hexaprenyl diphosphate + Diphosphate  (mitochondrion)
   Genes: PFB0130w

6. trans-hexaprenyltranstransferase (HEXTT_mt)
   all trans Hexaprenyl diphosphate + Isopentenyl_diphosphate → all trans Heptaprenyl diphosphate + Diphosphate  (mitochondrion)
   Genes: PFB0130w

Genes: PF11_0295, PFB0130w